Biosynthesis of amino acids - Dokdonella aquatica MW10
KEGG pathway daqt01230
Organism: Dokdonella aquatica MW10 (Prokaryotes > Bacteria > other Gammaproteobacteria > Lysobacterales)
The steps and any description are KEGG's general ones. This genome's genes are matched to them by orthology.
Only part of this genome's gene assignments is listed here.
Class: Pathway map

## Reactions
- 2,3,4,5-Tetrahydrodipicolinate => N-Succinyl-2-L-amino-6-oxoheptanedioate. Succinyl-CoA + 2,3,4,5-Tetrahydrodipicolinate + H2O <=> CoA + N-Succinyl-2-L-amino-6-oxoheptanedioate (R04365, EC 2.3.1.117). Catalysed by 2,3,4,5-tetrahydropyridine-2,6-dicarboxylate N-succinyltransferase: dapD (ACQQ2N_00660).
- 2-Dehydro-3-deoxy-D-arabino-heptonate 7-phosphate => 3-Dehydroquinate. 2-Dehydro-3-deoxy-D-arabino-heptonate 7-phosphate <=> 3-Dehydroquinate + Orthophosphate (R03083, EC 4.2.3.4). Catalysed by 3-dehydroquinate synthase: aroB (ACQQ2N_00485).
- Phosphoenolpyruvate => Pyruvate. ATP + Pyruvate <=> ADP + Phosphoenolpyruvate (R00200, EC 2.7.1.40). Catalysed by pyruvate kinase: pyk (ACQQ2N_19745).
- L-Methionine => S-Adenosyl-L-methionine. Orthophosphate + Diphosphate + S-Adenosyl-L-methionine <=> ATP + L-Methionine + H2O (R00177, EC 2.5.1.6). Catalysed by S-adenosylmethionine synthetase: metK (ACQQ2N_14420).
- Phenylpyruvate => L-Phenylalanine. L-Phenylalanine + 2-Oxoglutarate <=> Phenylpyruvate + L-Glutamate (R00694, EC 2.6.1.9). Catalysed by histidinol-phosphate aminotransferase: hisC (ACQQ2N_15970), hisC (ACQQ2N_19705).
- 3-(4-Hydroxyphenyl)pyruvate => L-Tyrosine. L-Tyrosine + 2-Oxoglutarate <=> 3-(4-Hydroxyphenyl)pyruvate + L-Glutamate (R00734, EC 2.6.1.9). Catalysed by histidinol-phosphate aminotransferase: hisC.
- Citrate <=> Isocitrate (R01324, EC 4.2.1.3). Catalysed by aconitate hydratase 2 / 2-methylisocitrate dehydratase: acnB (ACQQ2N_18150).
- D-erythro-1-(Imidazol-4-yl)glycerol 3-phosphate => 3-(Imidazol-4-yl)-2-oxopropyl phosphate. D-erythro-1-(Imidazol-4-yl)glycerol 3-phosphate <=> 3-(Imidazol-4-yl)-2-oxopropyl phosphate + H2O (R03457, EC 4.2.1.19). Catalysed by imidazoleglycerol-phosphate dehydratase / histidinol-phosphatase: hisB (ACQQ2N_19700).
- 3-(Imidazol-4-yl)-2-oxopropyl phosphate => L-Histidinol phosphate. L-Histidinol phosphate + 2-Oxoglutarate <=> 3-(Imidazol-4-yl)-2-oxopropyl phosphate + L-Glutamate (R03243, EC 2.6.1.9). Catalysed by histidinol-phosphate aminotransferase: hisC.
- L-Histidinol phosphate => L-Histidinol. L-Histidinol phosphate + H2O <=> L-Histidinol + Orthophosphate (R03013, EC 3.1.3.15). Catalysed by imidazoleglycerol-phosphate dehydratase / histidinol-phosphatase: hisB.
